2702.483 (emmamglass/bacterialvaginosis_interactions): Pantothenate and CoA biosynthesis
Organism: Gardnerella vaginalis
6 reactions and 4 genes.
The model file names no subsystems; reactions are grouped by the subsystem or pathway that their identifiers have in BiGG, VMH, KEGG or MetaCyc, so a group may be only a fragment of its pathway.
Gene identifiers with a prefix, such as gvh:HMPREF9231_0081, appear to be sequence matches in KEGG and can belong to other species.

reaction | equation | compartment | EC | gene rule | PMID
rxn37906_c: (R)-Pantoate:NADP+ 2-oxidoreductase | Pantoate + NADP <=> 2-Dehydropantoate + NADPH + H+ | cytosol | 1.1.1.169 | gvh:HMPREF9231_0081 | -
rxn00912_c: 5,10-Methylenetetrahydrofolate:3-Methyl-2-Oxobutanoate Hydroxymethyltransferase | H2O + 3-Methyl-2-oxobutanoate + 5-10-Methylenetetrahydrofolate <=> Tetrahydrofolate + 2-Dehydropantoate | cytosol | 2.1.2.11 | - | -
rxn33164_c: Acetolactate Synthase | 2 Pyruvate + H+ => ALCTT + CO2 | cytosol | 2.2.1.6 | gvg:HMPREF0421_20896 | -
rxn32643_c: Pantetheine-Phosphate Adenylyltransferase | Phosphopantetheine + ATP => Dephospho-CoA + PPi | cytosol | 2.7.7.3 | gvh:HMPREF9231_0402 | -
rxn06023_c: CoA:apo-[acyl-carrier-protein] pantetheinephosphotransferase | apo-ACP + CoA <=> Adenosine 3-5-bisphosphate + ACP | cytosol | 2.7.8.-, 2.7.8.7 | gvg:HMPREF0421_21225 | -
rxn02130_c: (R)-pantetheine amidohydrolase | Pantetheine + H2O <=> PAN + Cysteamine | cytosol | 3.5.1.92 | - | -